BIFIDOSHUNT2 in an organism or community that the file does not name
Subsystem of CH (cumbof/muODE), a genome-scale metabolic model of an organism or community that the file does not name. It holds 23 reactions and 8 genes.

1. ATP:acetate phosphotransferase (rxn00225_c0), EC 2.7.2.1
   ATP + Acetate ⇌ ADP + Acetylphosphate  (cytosol)
   Genes: CP036523_1_813

2. 2-phospho-D-glycerate hydro-lyase (phosphoenolpyruvate-forming) (rxn00459_c0), EC 4.2.1.11
   2-Phospho-D-glycerate ⇌ H2O + Phosphoenolpyruvate  (cytosol)

3. ATP:pyruvate 2-O-phosphotransferase (rxn00148_c0), EC 2.7.1.40
   H+ + ADP + Phosphoenolpyruvate → Pyruvate + ATP  (cytosol)
   Genes: CP036523_1_367

4. GTP:pyruvate 2-O-phosphotransferase (rxn00304_c0), EC 2.7.1.40
   H+ + Phosphoenolpyruvate + GDP → Pyruvate + GTP  (cytosol)
   Genes: CP036523_1_367

5. CTP:pyruvate 2-O-phosphotransferase (rxn00411_c0), EC 2.7.1.40
   H+ + Phosphoenolpyruvate + CDP → Pyruvate + CTP  (cytosol)
   Genes: CP036523_1_367

6. UTP:pyruvate 2-O-phosphotransferase (rxn00460_c0), EC 2.7.1.40
   H+ + UDP + Phosphoenolpyruvate → Pyruvate + UTP  (cytosol)
   Genes: CP036523_1_367

7. ITP:pyruvate 2-O-phosphotransferase (rxn00517_c0), EC 2.7.1.40
   H+ + Phosphoenolpyruvate + IDP → Pyruvate + ITP  (cytosol)
   Genes: CP036523_1_367

8. dATP:pyruvate 2-O-phosphotransferase (rxn00840_c0), EC 2.7.1.40
   H+ + Phosphoenolpyruvate + dADP → Pyruvate + dATP  (cytosol)
   Genes: CP036523_1_367

9. dGTP:pyruvate 2-O-phosphotransferase (rxn01354_c0), EC 2.7.1.40
   H+ + Phosphoenolpyruvate + dGDP → Pyruvate + dGTP  (cytosol)
   Genes: CP036523_1_367

10. NTP:pyruvate O2-phosphotransferase (rxn01667_c0), EC 2.7.1.40
   H+ + Phosphoenolpyruvate + NDP → Pyruvate + NTP  (cytosol)
   Genes: CP036523_1_367

11. ATP:D-fructose 6-phosphotransferase (rxn00547_c0), EC 2.7.1.4
   ATP + D-Fructose → H+ + ADP + D-fructose-6-phosphate  (cytosol)

12. D-glucose-6-phosphate aldose-ketose-isomerase (rxn00558_c0), EC 5.3.1.9
   D-glucose-6-phosphate ⇌ D-fructose-6-phosphate  (cytosol)
   Genes: CP036523_1_1397

13. beta-D-Glucose 6-phosphate ketol-isomerase (rxn02380_c0), EC 5.3.1.9
   beta-D-Glucose 6-phosphate ⇌ D-fructose-6-phosphate  (cytosol)
   Genes: CP036523_1_1397

14. D-Glyceraldehyde-3-phosphate:NAD+ oxidoreductase(phosphorylating) (rxn00781_c0), EC 1.2.1.12
   Phosphate + NAD + Glyceraldehyde3-phosphate ⇌ H+ + NADH + 1,3-Bisphospho-D-glycerate  (cytosol)
   Genes: CP036523_1_1593 or CP036523_1_522

15. ATP:3-phospho-D-glycerate 1-phosphotransferase (rxn01100_c0), EC 2.7.2.3
   ATP + 3-Phosphoglycerate ⇌ ADP + 1,3-Bisphospho-D-glycerate  (cytosol)
   Genes: CP036523_1_523

16. 2-Phospho-D-glycerate 2,3-phosphomutase (rxn01106_c0), EC 5.4.2.12
   2-Phospho-D-glycerate ⇌ 3-Phosphoglycerate  (cytosol)
   Genes: CP036523_1_525

17. D-Ribulose-5-phosphate 3-epimerase (rxn01116_c0), EC 5.1.3.1
   D-Ribulose5-phosphate ⇌ D-Xylulose5-phosphate  (cytosol)
   Genes: CP036523_1_782

18. alpha-D-Glucose 6-phosphate ketol-isomerase (rxn01977_c0), EC 5.3.1.9
   D-glucose-6-phosphate ⇌ beta-D-Glucose 6-phosphate  (cytosol)
   Genes: CP036523_1_1397

19. 3-Phospho-D-erythronate hydro-lyase (rxn02936_c0), EC 4.2.1.11
   3-Phospho-D-erythronate ⇌ H2O + Phosphoenol-4-deoxy-3-tetrulosonate  (cytosol)

20. ATP:D-fructose 6-phosphotransferase (rxn15081_c0), EC 2.7.1.4
   ATP + D-Fructose → H+ + ADP + 6-O-phosphonato-beta-D-fructofuranose  (cytosol)

21. alpha-D-Glucose 6-phosphate ketol-isomerase (rxn15364_c0), EC 5.3.1.9
   6-O-phosphonato-alpha-D-glucopyranose ⇌ 6-O-phosphonato-beta-D-fructofuranose  (cytosol)
   Genes: CP036523_1_1397

22. ATP:D-fructose 6-phosphotransferase (rxn15435_c0), EC 2.7.1.4
   ATP + FRUCTOSE → H+ + ADP + 6-O-phosphonato-beta-D-fructofuranose  (cytosol)

23. Ribulose Phosphate 3 Epimerase (rxn33862_c0), EC 5.1.3.1
   L-ribulose-5-phosphate ⇌ L-Xylulose 5-phosphate  (cytosol)
   Genes: CP036523_1_782